A KEGG organism pathway
Organism: Bacillus sp. JS (Prokaryotes > Bacteria > Bacilli > Bacillus)
Genes are placed on KEGG's reference pathway by orthology. The organism may not use every step.

Reactions
1-Hydroxymethylnaphthalene => 1-Naphthaldehyde. 1-Hydroxymethylnaphthalene + NAD+ <=> 1-Naphthaldehyde + NADH + H+ (R06917, EC 1.1.1.1). Catalysed by S-(hydroxymethyl)glutathione dehydrogenase / alcohol dehydrogenase: MY9_2680.
(2-Naphthyl)methanol => 2-Naphthaldehyde. (2-Naphthyl)methanol + NAD+ <=> 2-Naphthaldehyde + NADH + H+ (R06927, EC 1.1.1.1). Catalysed by S-(hydroxymethyl)glutathione dehydrogenase / alcohol dehydrogenase: MY9_2680.

This pathway is Naphthalene degradation - Bacillus sp. JS.
KEGG pathway bjs00626
Class: Metabolism > Xenobiotics biodegradation and metabolism
